Leptolyngbya_sp.O-77 (paromita98/RECONSTRUCTION-OF-GENOME-SCALE-METABOLIC-MODEL): preQ0 biosynthesis
Organism: an organism or community that the file does not name
5 reactions and 1 gene.

- H2O + GTP → 2 H+ + Formate + 7,8-Dihydroneopterin 3'-triphosphate in the cytosol. GTP 7,8-8,9-dihydrolase (EC 3.5.4.16), encoded by NZ_AP017367_1_1450200_1449658.
- H2O + Formamidopyrimidine nucleoside triphosphate ⇌ H+ + Formate + 2,5-Diaminopyrimidine nucleoside triphosphate in the cytosol. formamidopyrimidine nucleoside triphosphate amidohydrolase (EC 3.5.4.16), encoded by NZ_AP017367_1_1450200_1449658.
- 2,5-Diaminopyrimidine nucleoside triphosphate ⇌ 2,5-Diamino-6-(5'-triphosphoryl-3',4'-trihydroxy-2'-oxopentyl)- amino-4-oxopyrimidine in the cytosol. 2,5-Diaminopyrimidine nucleoside triphosphate mutase (EC 3.5.4.16), encoded by NZ_AP017367_1_1450200_1449658.
- 2,5-Diamino-6-(5'-triphosphoryl-3',4'-trihydroxy-2'-oxopentyl)- amino-4-oxopyrimidine → H2O + 7,8-Dihydroneopterin 3'-triphosphate in the cytosol. 2-Amino-4-hydroxy-6-(erythro-1,2,3-trihydroxypropyl) dihydropteridine triphosphate hydrolase (EC 3.5.4.16), encoded by NZ_AP017367_1_1450200_1449658.
- H2O + GTP → H+ + Formamidopyrimidine nucleoside triphosphate in the cytosol. GTP 8,9-hydrolase (EC 3.5.4.16), encoded by NZ_AP017367_1_1450200_1449658.